Monobactam biosynthesis - Mesorhizobium sp. M9A.F.Ca.ET.002.03.1.2
KEGG pathway mesm00261
Organism: Mesorhizobium sp. M9A.F.Ca.ET.002.03.1.2 (Prokaryotes > Bacteria > Alphaproteobacteria > Mesorhizobium)
Derived from the reference map by orthology, which does not show that the pathway is active here.
Class: Metabolism > Biosynthesis of other secondary metabolites

Monobactams are beta-lactam antibiotics containing a monocyclic beta-lactam nucleus, which is structurally different from penicillin and cephalosporin core structures with another fused ring. This diagram shows biosynthesis of nocardicin A, a naturally occurring monobactam, via the pentapeptide formed by condensation of L-4-hydroxyphenylglycine (L-pHPG), L-arginine and L-serine. Other naturally occurring monobactams are also shown but the biosynthetic pathway is not yet fully characterized. Sulfazecin and other 3-aminomonobactamic acid derivatives are derived from serine or threonine, and tabtoxinine-beta-lactam is a phytotoxin. Aztreonam, a synthetic monobactam originally isolated as SQ 26,180 from Chromobacterium violaceum, is the first clinically used monobactam.

## Reactions
L-Aspartate => 4-Phospho-L-aspartate. ATP + L-Aspartate <=> ADP + 4-Phospho-L-aspartate (R00480, EC 2.7.2.4). Catalysed by aspartate kinase: EJ066_03370.
Sulfate => Adenylyl sulfate. ATP + Sulfate <=> Diphosphate + Adenylyl sulfate (R00529, EC 2.7.7.4). Catalysed by bifunctional enzyme CysN/CysC: cysN (EJ066_16845); sulfate adenylyltransferase subunit 2: cysD (EJ066_16840).
Pyruvate + L-Aspartate 4-semialdehyde => (2S,4S)-4-Hydroxy-2,3,4,5-tetrahydrodipicolinate. L-Aspartate 4-semialdehyde + Pyruvate <=> (2S,4S)-4-Hydroxy-2,3,4,5-tetrahydrodipicolinate + H2O (R10147, EC 4.3.3.7). Catalysed by 4-hydroxy-tetrahydrodipicolinate synthase: EJ066_04015, EJ066_18720, EJ066_28310.
(2S,4S)-4-Hydroxy-2,3,4,5-tetrahydrodipicolinate => 2,3,4,5-Tetrahydrodipicolinate. 2,3,4,5-Tetrahydrodipicolinate + NAD+ + H2O <=> (2S,4S)-4-Hydroxy-2,3,4,5-tetrahydrodipicolinate + NADH + H+ (R04198, EC 1.17.1.8). Catalysed by 4-hydroxy-tetrahydrodipicolinate reductase: EJ066_07365, dapB (EJ066_24035).
(2S,4S)-4-Hydroxy-2,3,4,5-tetrahydrodipicolinate => 2,3,4,5-Tetrahydrodipicolinate. 2,3,4,5-Tetrahydrodipicolinate + NADP+ + H2O <=> (2S,4S)-4-Hydroxy-2,3,4,5-tetrahydrodipicolinate + NADPH + H+ (R04199, EC 1.17.1.8). Catalysed by 4-hydroxy-tetrahydrodipicolinate reductase: EJ066_07365, dapB.

## Other genes on the map
EJ066_06825: aspartate-semialdehyde dehydrogenase [K00133; EC 1.2.1.11]
